One subsystem of miBC2022_Adlercreutzia_aquisgranensis_DSM108611-draft (thh32/MiMiC2), a genome-scale metabolic model of an organism or community that the file does not name: 3 reactions and 22 genes.

1. ATP phosphohydrolase (protein-secreting), EC 7.6.2.2, 3.6.3.44
   H2O + ATP => H+ + ADP + Phosphate  (cytosol)
   Genes: (NODE_11_length_131624_cov_385.780763_69825_71273 or NODE_11_length_131624_cov_385.780763_83776_84525 or NODE_11_length_131624_cov_385.780763_57831_56347 or NODE_12_length_122731_cov_429.952631_97350_98099 or NODE_14_length_88975_cov_377.936635_68115_67342 or NODE_14_length_88975_cov_377.936635_69218_68484 or NODE_1_length_350646_cov_409.063520_204490_205422 or NODE_3_length_224018_cov_390.624977_137003_138487 or NODE_3_length_224018_cov_390.624977_112773_114230 or NODE_4_length_210001_cov_364.168847_41491_43149 or NODE_7_length_156666_cov_373.657805_85636_83876 or NODE_7_length_156666_cov_373.657805_87411_85795 or NODE_7_length_156666_cov_373.657805_50627_49194 or NODE_7_length_156666_cov_373.657805_137833_138798) and NODE_4_length_210001_cov_364.168847_30584_33454 and NODE_4_length_210001_cov_364.168847_39852_41339 and NODE_5_length_207046_cov_415.047210_151417_150215 and NODE_8_length_153514_cov_386.086205_13058_12273 and NODE_9_length_137209_cov_376.692982_87277_88827 and NODE_9_length_137209_cov_376.692982_89794_91191 and NODE_9_length_137209_cov_376.692982_88846_89733
   KEGG R00086; MetaNetX MNXR96131

2. UTP:ammonia ligase(ADP-forming), EC 6.3.4.2
   ATP + NH3 + UTP => 2 H+ + ADP + Phosphate + CTP  (cytosol)
   Genes: NODE_7_length_156666_cov_373.657805_146027_147673
   KEGG R00571; MetaNetX MNXR96944

3. UTP:L-glutamine amido-ligase (ADP-forming), EC 6.3.4.2
   H2O + ATP + L-Glutamine + UTP => 2 H+ + ADP + Phosphate + L-Glutamate + CTP  (cytosol)
   Genes: NODE_7_length_156666_cov_373.657805_146027_147673
   KEGG R00573; MetaNetX MNXR96945

Subsystem: UTP and CTP dephosphorylation II